COLO_205_Zielinski_2017_core (PhysiCelldFBA/dfba_sbml_models): Citric Acid Cycle
Organism: Homo sapiens
10 reactions and 18 genes.
The model file names no subsystems; reactions are grouped by the subsystem or pathway that their identifiers have in BiGG, VMH, KEGG or MetaCyc, so a group may be only a fragment of its pathway.

- ATP + Citrate + CoA => Acetyl-CoA + ADP + Oxaloacetate + Phosphate in the cytosol. ATP-Citrate lyase (EC 2.3.3.8, 4.1.3.6), encoded by ACLY or ACLY.
- H+ + NADH + Oxaloacetate => L-Malate + NAD+ in the cytosol. malate dehydrogenase (EC 1.1.1.299, 1.1.1.37), encoded by MDH1B or MDH1.
- CoA + GTP + Succinate <=> GDP + Phosphate + Succinyl-CoA in the mitochondrion. Succinate--CoA ligase (GDP-forming) (EC 6.2.1.4), encoded by SUCLG2 and SUCLG1.
- Ubiquinone-10 + Succinate => Fumarate + Ubiquinol-10 in the mitochondrion. Succinate dehydrogenase (EC 1.3.5.1), encoded by SI or MGAM.
- Fumarate + H2O <=> L-Malate in the mitochondrion. fumarase, mitochondrial (EC 4.2.1.2), encoded by FH.
- L-Malate + NAD+ <=> H+ + NADH + Oxaloacetate in the mitochondrion. malate dehydrogenase, mitochondrial (EC 1.1.1.299, 1.1.1.37), encoded by MDH2.
- Acetyl-CoA + H2O + Oxaloacetate => Citrate + CoA + H+ in the mitochondrion. citrate synthase (EC 2.3.3.1, 2.3.3.16, 2.3.3.3), encoded by CS or CS.
- Citrate <=> Isocitrate in the mitochondrion. Aconitate hydratase (EC 4.2.1.3), encoded by ACO2.
- Isocitrate + NAD+ => 2-Oxoglutarate + CO2 + NADH in the mitochondrion. Isocitrate dehydrogenase (NAD+) (EC 1.1.1.286, 1.1.1.41), encoded by (IDH3A and IDH3B and IDH3G) or (IDH3A and IDH3B and IDH3G) or (IDH3A and IDH3B and IDH3G) or (IDH3A and IDH3B and IDH3G) or (IDH3A and IDH3B and IDH3G) or (IDH3A and IDH3B and IDH3G).
- 2-Oxoglutarate + CoA + NAD+ => CO2 + NADH + Succinyl-CoA in the mitochondrion. 2-oxoglutarate dehydrogenase (EC 1.2.1.52, 1.2.4.2, 1.8.1.4), encoded by (DLD and PDHX and DLST and OGDH) or (DLD and PDHX and DLST and OGDH).

Genes: ACLY, ACO2, DLD, PDHX, DLST, OGDH, CS, FH, IDH3A, IDH3B, IDH3G, MDH1B, MDH1, MDH2, SUCLG2, SUCLG1, SI, MGAM